Pyruvate metabolism in Lysinibacillus fusiformis ZB2
Subsystem of AGORA 1.03 Lysinibacillus fusiformis ZB2, a genome-scale metabolic model of Lysinibacillus fusiformis ZB2. It holds 12 reactions and 22 genes.

- Aminoacetaldehyde + H2O + NAD+ ⇌ Glycine + 2 H+ + NADH in the cytosol. aldehyde dehydrogenase (aminoacetaldehyde, nad[c]), encoded by g.25748.CDS.3370 or g.25748.CDS.646 or g.25748.CDS.4018 or g.25748.CDS.3851 or g.25748.CDS.2137.
- acetate + ATP ⇌ Acetyl phosphate + ADP in the cytosol. acetate kinase (EC 2.7.2.1, 2.7.2.15), no gene assigned.
- Acetyl-CoA + phosphate ⇌ Acetyl phosphate + CoA in the cytosol. phosphotransacetylase (EC 2.3.1.8), no gene assigned.
- CO2 + NADH + Succinyl-CoA → 2-Oxoglutarate + CoA + NAD+ in the cytosol. 2-Oxogluterate synthase, encoded by 1231627.3.peg.2012 or 1231627.3.peg.2013.
- D-Glyceraldehyde + H+ + NADH ⇌ Glycerol + NAD+ in the cytosol. alcohol dehydrogenase (glycerol) (EC 1.1.1.21, 1.1.1.72), encoded by g.25748.CDS.2027 or g.25748.CDS.1314 or g.25748.CDS.1404 or g.25748.CDS.194 or g.25748.CDS.1002.
- butanol + NAD+ ⇌ Butanal + H+ + NADH in the cytosol. alcohol dehydrogenase (butanol) (EC 1.1.1, 1.1.1.-), encoded by g.25748.CDS.4141.
- H2O + (S)-lactaldehyde + NAD+ → 2 H+ + (S)-lactate + NADH in the cytosol. Lactaldehyde Dehydrogenase (EC 1.2.1.22), encoded by g.25748.CDS.2927.
- (S)-lactate → acetaldehyde + Formate in the cytosol. S lactate acetaldehyde lyase formate forming, irreversible, encoded by g.25748.CDS.3540.
- acetaldehyde + CoA + NAD+ ⇌ Acetyl-CoA + H+ + NADH in the cytosol. acetaldehyde dehydrogenase (acetylating) (EC 1.2.1.10), encoded by g.25748.CDS.1002.
- Acetyl-CoA + Carboxybiotin-carboxyl-carrier protein → Holocarboxylase (biotin covalent bound to Lys residue of apoC) + Malonyl-CoA in the cytosol. Acetyl-CoA:carbon-dioxide ligase (ADP-forming), encoded by (g.25748.CDS.328 or g.25748.CDS.2029 or g.25748.CDS.2016) and (g.25748.CDS.328 or g.25748.CDS.2946 or g.25748.CDS.2347).
- Dihydroxyacetone phosphate → methylglyoxal + phosphate in the cytosol. Methylglyoxal Synthase (EC 4.2.3.3), encoded by g.25748.CDS.1177.
- Reduced glutathione + methylglyoxal → (R)-S-lactoylglutathionate(1-) in the cytosol. Lactoylglutathione Lyase (EC 4.4.1.5), encoded by g.25748.CDS.29.

Genes: g.25748.CDS.3370, g.25748.CDS.646, g.25748.CDS.4018, g.25748.CDS.3851, g.25748.CDS.2137, g.25748.CDS.1002, g.25748.CDS.328, g.25748.CDS.2029, g.25748.CDS.2016, g.25748.CDS.2946, g.25748.CDS.2347, 1231627.3.peg.2012, 1231627.3.peg.2013, g.25748.CDS.2027, g.25748.CDS.1314, g.25748.CDS.1404, g.25748.CDS.194, g.25748.CDS.4141, g.25748.CDS.3540, g.25748.CDS.2927, g.25748.CDS.29, g.25748.CDS.1177